S93_minglc_871_04-11-2021 (andreas-wagner-uzh/community-assembly-2022): Pentose phosphate pathway
Organism: an organism or community that the file does not name
4 reactions.
The model file names no subsystems; reactions are grouped by the subsystem or pathway that their identifiers have in BiGG, VMH, KEGG or MetaCyc, so a group may be only a fragment of its pathway.

1. D-gluconate:NADP+ oxidoreductase (R01739)
   NADP + glcn <-> NADPH + H+ + 2dhguln  (cytosol)

2. 2-Deoxy-D-ribose-5-phosphate acetaldehyde-lyase (R01066)
   deoxyribose-5-phosphate <-> Acetaldehyde + Glyceraldehyde3-phosphate  (cytosol)

3. Sedoheptulose-7-phosphate:D-glyceraldehyde-3-phosphate (R08575)
   Glyceraldehyde3-phosphate + s7p <-> D-fructose-6-phosphate + D-Erythrose4-phosphate  (cytosol)

4. beta-D-Glucose:NADP+ 1-oxoreductase (R01521)
   NADP + beta-D-Glucose <-> NADPH + H+ + Gluconolactone  (cytosol)